One subsystem of output_orthofinder_from_UTI89 (PaulineGHG/aucomana), a genome-scale metabolic model of an organism or community that the file does not name: 3 reactions and 4 genes.

1. hypothetical sugar kinase YihV
   β-D-fructofuranose + ATP -> H+ + β-D-fructofuranose 1-phosphate + ADP  (cytosol)
   Genes: ECIAI1_4083

2. hypothetical protein
   β-D-fructofuranose 1-phosphate <-> glycerone phosphate + D-glyceraldehyde  (cytosol)
   Genes: (ECIAI1_3045) or (ECIAI1_2171)

3. triosephosphate isomerase
   D-glyceraldehyde 3-phosphate <-> glycerone phosphate  (cytosol)
   Genes: ECIAI1_4124

Subsystem: sucrose degradation V (sucrose alpha-glucosidase)